One subsystem of NT5014 (franciscozorrilla/melanie_screen_GEMs), a genome-scale metabolic model of an organism or community that the file does not name: 31 reactions and 7 genes.
The model file names no subsystems; reactions are grouped by the subsystem or pathway that their identifiers have in BiGG, VMH, KEGG or MetaCyc, so a group may be only a fragment of its pathway.

reaction | equation | compartment | EC | gene rule | PMID
Acetoacetate transport via proton symport | Acetoacetate [extracellular space] + H+ [extracellular space] ⇌ Acetoacetate [cytosol] + H+ [cytosol] | several | - | - | -
Acetaldehyde reversible transport | Acetaldehyde [extracellular space] ⇌ Acetaldehyde [cytosol] | several | - | none (spontaneous) | -
Acetate reversible transport via proton symport | Acetate [extracellular space] + H+ [extracellular space] ⇌ Acetate [cytosol] + H+ [cytosol] | several | - | - | -
Butyrate transport via proton symport, reversible | Butyrate (n-C4:0) [extracellular space] + H+ [extracellular space] ⇌ Butyrate (n-C4:0) [cytosol] + H+ [cytosol] | several | - | - | -
Benzoate transport (diffusion) | Benzoate [extracellular space] ⇌ Benzoate [cytosol] | several | - | none (spontaneous) | -
CO2 transporter via diffusion | CO2 [extracellular space] ⇌ CO2 [cytosol] | several | - | none (spontaneous) | -
Deoxyadenosine transport in via proton symport | Deoxyadenosine [extracellular space] + H+ [extracellular space] → Deoxyadenosine [cytosol] + H+ [cytosol] | several | - | NZ_DS499580_1_346 | -
Deoxycytidine transport in via proton symport | Deoxycytidine [extracellular space] + H+ [extracellular space] → Deoxycytidine [cytosol] + H+ [cytosol] | several | - | NZ_DS499580_1_346 | -
Deoxyguanosine transport in via proton symport | Deoxyguanosine [extracellular space] + H+ [extracellular space] → Deoxyguanosine [cytosol] + H+ [cytosol] | several | - | NZ_DS499580_1_346 | -
Deoxyinosine transport in via proton symport | Deoxyinosine [extracellular space] + H+ [extracellular space] → Deoxyinosine [cytosol] + H+ [cytosol] | several | - | NZ_DS499580_1_346 | -
Deoxyuridine transport in via proton symport | Deoxyuridine [extracellular space] + H+ [extracellular space] → Deoxyuridine [cytosol] + H+ [cytosol] | several | - | NZ_DS499580_1_346 | -
Ethanolamine transport via diffusion  extracellular | Ethanolamine [extracellular space] ⇌ Ethanolamine [cytosol] | several | - | - | -
D-glucose transport in via proton symport | D-Glucose [extracellular space] + H+ [extracellular space] → D-Glucose [cytosol] + H+ [cytosol] | several | - | NZ_DS499577_1_169 | -
Guanosine transport in via proton symport | Guanosine [extracellular space] + H+ [extracellular space] → Guanosine [cytosol] + H+ [cytosol] | several | - | NZ_DS499580_1_346 | -
H2O transport via diffusion | H2O [extracellular space] ⇌ H2O [cytosol] | several | - | none (spontaneous) | -
H2St | Hydrogen sulfide [extracellular space] ⇌ Hydrogen sulfide [cytosol] | several | - | none (spontaneous) | -
Potassium reversible transport  via proton symport | H+ [extracellular space] + Potassium [extracellular space] → H+ [cytosol] + Potassium [cytosol] | several | - | NZ_DS499579_1_311 | -
Lactose transport via proton symport | H+ [extracellular space] + Lactose [extracellular space] ⇌ H+ [cytosol] + Lactose [cytosol] | several | - | - | -
L lactate reversible transport via proton symport | H+ [extracellular space] + L-Lactate [extracellular space] ⇌ H+ [cytosol] + L-Lactate [cytosol] | several | - | - | -
Maltopentaose transport via ABC system | ATP [cytosol] + H2O [cytosol] + Maltopentaose [extracellular space] → ADP [cytosol] + H+ [cytosol] + Maltopentaose [cytosol] + Phosphate [cytosol] | several | - | NZ_DS499579_1_335 | -
Maltotetraose transport via ABC system | ATP [cytosol] + H2O [cytosol] + Maltotetraose [extracellular space] → ADP [cytosol] + H+ [cytosol] + Maltotetraose [cytosol] + Phosphate [cytosol] | several | 3.6.3 | NZ_DS499579_1_335 | -
Nicotinic acid transport | Nicotinate [extracellular space] → Nicotinate [cytosol] | several | - | - | -
Sodium proton antiporter  HNA is 11 | Sodium [cytosol] + H+ [extracellular space] → H+ [cytosol] + Sodium [extracellular space] | several | - | NZ_DS499579_1_10 or NZ_DS499581_1_28 | -
Ammonia reversible transport | Ammonium [extracellular space] ⇌ Ammonium [cytosol] | several | - | none (spontaneous) | -
NO transport (diffusion) | Nitric oxide [extracellular space] ⇌ Nitric oxide [cytosol] | several | - | - | -
O2 transport  diffusion | O2 [extracellular space] ⇌ O2 [cytosol] | several | - | none (spontaneous) | -
Pantothenate sodium symporter | Sodium [extracellular space] + (R)-Pantothenate [extracellular space] ⇌ Sodium [cytosol] + (R)-Pantothenate [cytosol] | several | - | - | -
Spermidine transport out via proton antiport | Spermidine [cytosol] + H+ [extracellular space] → H+ [cytosol] + Spermidine [extracellular space] | several | - | NZ_DS499577_1_27 | -
Urea transport via facilitate diffusion | Urea [extracellular space] ⇌ Urea [cytosol] | several | - | - | -
Uridine transport in via proton symport | H+ [extracellular space] + Uridine [extracellular space] → H+ [cytosol] + Uridine [cytosol] | several | - | NZ_DS499580_1_346 | -
Xanthosine transport in via proton symport | H+ [extracellular space] + Xanthosine [extracellular space] ⇌ H+ [cytosol] + Xanthosine [cytosol] | several | - | NZ_DS499580_1_346 | -

Subsystem: Transport, extracellular